One subsystem of Mada106 (Talon-Jost/SynCom), a genome-scale metabolic model of an organism or community that the file does not name: 14 reactions and 3 genes.

- L-ribulose-5-phosphate ⇌ L-Xylulose 5-phosphate in the cytosol. Ribulose Phosphate 3 Epimerase (EC 5.1.3.1), encoded by gnl_DSMZ_unitig_0_quiver_consensus_1765137_1764565.
- ribose-5-phosphate ⇌ D-Ribulose5-phosphate in the cytosol. D-ribose-5-phosphate aldose-ketose-isomerase (EC 5.3.1.6), no gene assigned.
- D-Ribulose5-phosphate ⇌ D-Xylulose5-phosphate in the cytosol. D-Ribulose-5-phosphate 3-epimerase (EC 5.1.3.1), encoded by gnl_DSMZ_unitig_0_quiver_consensus_1765137_1764565.
- D-fructose-6-phosphate + Glyceraldehyde3-phosphate ⇌ D-Xylulose5-phosphate + D-Erythrose4-phosphate in the cytosol. D-Fructose 6-phosphate:D-glyceraldehyde-3-phosphate glycolaldehyde transferase (EC 2.2.1.1), encoded by gnl_DSMZ_unitig_0_quiver_consensus_1672757_1674766.
- Glyceraldehyde3-phosphate + Sedoheptulose7-phosphate ⇌ ribose-5-phosphate + D-Xylulose5-phosphate in the cytosol. Sedoheptulose-7-phosphate:D-glyceraldehyde-3-phosphate glycolaldehyde transferase (EC 2.2.1.1), encoded by gnl_DSMZ_unitig_0_quiver_consensus_1672757_1674766.
- ribose-5-phosphate + Aminofructose 6-phosphate ⇌ Sedoheptulose7-phosphate + Iminoerythrose 4-phosphate in the cytosol. sedoheptulose-7-phosphate:D-glyceraldehyde-3-phosphate glycolaldehydetransferase (EC 2.2.1.1), encoded by gnl_DSMZ_unitig_0_quiver_consensus_1672757_1674766.
- Glyceraldehyde3-phosphate + Sedoheptulose7-phosphate ⇌ D-fructose-6-phosphate + D-Erythrose4-phosphate in the cytosol. sedoheptulose-7-phosphate:D-glyceraldehyde-3-phosphate glyceronetransferase (EC 2.2.1.2), encoded by gnl_DSMZ_unitig_0_quiver_consensus_1674826_1675911.
- Glyceraldehyde3-phosphate + 6-O-phosphonato-beta-D-fructofuranose ⇌ D-Xylulose5-phosphate + D-Erythrose4-phosphate in the cytosol. beta-D-Fructose 6-phosphate:D-glyceraldehyde-3-phosphate glycolaldehyde transferase (EC 2.2.1.1), encoded by gnl_DSMZ_unitig_0_quiver_consensus_1672757_1674766.
- TPP + D-Xylulose5-phosphate ⇌ Glyceraldehyde3-phosphate + 2-(1,2-Dihydroxyethyl)-TPP in the cytosol. D-xylulose-5-phosphate:thiamin diphosphate glycolaldehydetransferase (EC 2.2.1.1), encoded by gnl_DSMZ_unitig_0_quiver_consensus_1672757_1674766.
- Glyceraldehyde3-phosphate + Sedoheptulose7-phosphate ⇌ D-Xylulose5-phosphate + alpha-D-Ribose 5-phosphate in the cytosol. Sedoheptulose-7-phosphate:D-glyceraldehyde-3-phosphate glycolaldehyde transferase (EC 2.2.1.1), encoded by gnl_DSMZ_unitig_0_quiver_consensus_1672757_1674766.
- alpha-D-Ribose 5-phosphate ⇌ D-Ribulose5-phosphate in the cytosol. D-ribose-5-phosphate aldose-ketose-isomerase (EC 5.3.1.6), no gene assigned.
- Aminofructose 6-phosphate + alpha-D-Ribose 5-phosphate ⇌ Sedoheptulose7-phosphate + Iminoerythrose 4-phosphate in the cytosol. sedoheptulose-7-phosphate:D-glyceraldehyde-3-phosphate glycolaldehydetransferase (EC 2.2.1.1), encoded by gnl_DSMZ_unitig_0_quiver_consensus_1672757_1674766.
- TPP + Sedoheptulose7-phosphate ⇌ ribose-5-phosphate + 2-(1,2-Dihydroxyethyl)-TPP in the cytosol. D-Sedoheptulose-7-phosphate:thiamin diphosphate glycolaldehydetransferase (EC 2.2.1.1), encoded by gnl_DSMZ_unitig_0_quiver_consensus_1672757_1674766.
- TPP + Sedoheptulose7-phosphate ⇌ 2-(1,2-Dihydroxyethyl)-TPP + alpha-D-Ribose 5-phosphate in the cytosol. D-Sedoheptulose-7-phosphate:thiamin diphosphate glycolaldehydetransferase (EC 2.2.1.1), encoded by gnl_DSMZ_unitig_0_quiver_consensus_1672757_1674766.

Genes: gnl_DSMZ_unitig_0_quiver_consensus_1672757_1674766, gnl_DSMZ_unitig_0_quiver_consensus_1765137_1764565, gnl_DSMZ_unitig_0_quiver_consensus_1674826_1675911

Subsystem: pentose phosphate pathway (non-oxidative branch)